KBase model GCF_000093165.1: Valine, leucine and isoleucine biosynthesis
Organism: Blattabacterium sp. (Periplaneta americana) str. BPLAN
8 reactions and 6 genes.
The model file names no subsystems; reactions are grouped by the subsystem or pathway that their identifiers have in BiGG, VMH, KEGG or MetaCyc, so a group may be only a fragment of its pathway.

reaction | equation | compartment | EC | gene rule | PMID
acetyl-CoA:3-methyl-2-oxobutanoate C-acetyltransferase (thioester-hydrolysing, carboxymethyl-forming) | H2O + Acetyl-CoA + 3-Methyl-2-oxobutanoate → CoA + H+ + 2-Isopropylmalate | cytosol | 2.3.3.13, 4.1.3.12 | BPLAN_RS02865 | -
2-Isopropylmalate hydro-lyase | 2-Isopropylmalate ⇌ H2O + 2-Isopropylmaleate | cytosol | 4.2.1.33 | BPLAN_RS02855 or BPLAN_RS02860 or (BPLAN_RS02855 and BPLAN_RS02860) | -
3-Isopropylmalate hydro-lyase | 3-Isopropylmalate ⇌ H2O + 2-Isopropylmaleate | cytosol | 4.2.1.33 | BPLAN_RS02855 or BPLAN_RS02860 or (BPLAN_RS02855 and BPLAN_RS02860) | -
(S)-2-Aceto-2-hydroxybutanoate:NADP+ oxidoreductase (isomerizing) | 2-Aceto-2-hydroxybutanoate ⇌ (R)-3-Hydroxy-3-methyl-2-oxopentanoate | cytosol | 1.1.1.86, 5.4.99.3 | BPLAN_RS00435 | -
(R)-2,3-Dihydroxy-3-methylpentanoate:NADP+ oxidoreductase (isomerizing) | NADP + 2,3-Dihydroxy-3-methylvalerate ⇌ NADPH + H+ + (R)-3-Hydroxy-3-methyl-2-oxopentanoate | cytosol | 1.1.1.86 | BPLAN_RS00435 | -
3-Isopropylmalate:NAD+ oxidoreductase | NAD + 3-Isopropylmalate ⇌ NADH + H+ + 2-isopropyl-3-oxosuccinate | cytosol | 1.1.1.85 | BPLAN_RS02850 | -
(R)-2,3-Dihydroxy-3-methylpentanoate hydro-lyase | 2,3-Dihydroxy-3-methylvalerate → H2O + 3MOP | cytosol | 4.2.1.9 | BPLAN_RS00420 | -
(R)-2,3-Dihydroxy-3-methylbutanoate:NADP+ oxidoreductase (isomerizing) | NADP + 2,3-Dihydroxy-isovalerate ⇌ NADPH + H+ + 2-Oxo-3-hydroxyisovalerate | cytosol | 1.1.1.86 | BPLAN_RS00435 | -